# Cardiolipin Biosynthesis CL(20:4(5Z,8Z,11Z,14Z)/20:5(5Z,8Z,11Z,14Z,17Z)/18:4(6Z,9Z,12Z,15Z)/22:5(7Z,10Z,13Z,16Z,19Z)) (SMP0251979)

Organism: Homo sapiens
Category: Metabolite Pathway / Metabolic

## Summary
Cardiolipin (CL) is an important component of the inner mitochondrial membrane where it constitutes about 20% of the total lipid composition. It is essential for the optimal function of numerous enzymes that are involved in mitochondrial energy metabolism (Wikipedia). Cardiolipin biosynthesis occurs mainly in the mitochondria, but there also exists an alternative synthesis route for CDP-diacylglycerol that takes place in the endoplasmic reticulum. This second route may supplement this pathway. All membrane-localized enzymes are coloured dark green in the image. First, dihydroxyacetone phosphate (or glycerone phosphate) from glycolysis is used by the cytosolic enzyme glycerol-3-phosphate dehydrogenase [NAD(+)] to synthesize sn-glycerol 3-phosphate. Second, the mitochondrial outer membrane enzyme glycerol-3-phosphate acyltransferase esterifies an acyl-group to the sn-1 position of sn-glycerol 3-phosphate to form 1-acyl-sn-glycerol 3-phosphate (lysophosphatidic acid or LPA). Third, the enzyme 1-acyl-sn-glycerol-3-phosphate acyltransferase converts LPA into phosphatidic acid (PA or 1,2-diacyl-sn-glycerol 3-phosphate) by esterifying an acyl-group to the sn-2 position of the glycerol backbone. PA is then transferred to the inner mitochondrial membrane to continue cardiolipin synthesis. Fourth, magnesium-dependent phosphatidate cytidylyltransferase catalyzes the conversion of PA into CDP-diacylglycerol. Fifth, CDP-diacylglycerol--glycerol-3-phosphate 3-phosphatidyltransferase synthesizes phosphatidylglycerophosphate (PGP). Sixth, phosphatidylglycerophosphatase and protein-tyrosine phosphatase dephosphorylates PGP to form phosphatidylglycerol (PG). Last, cardiolipin synthase catalyzes the synthesis of cardiolipin by transferring a phosphatidyl group from a second CDP-diacylglycerol to PG. It requires a divalent metal cation cofactor.

## Reactions among these elements
1. Dihydroxyacetone phosphate + NADH => Glycerol 3-phosphate + NAD; catalysed by Glycerol-3-phosphate dehydrogenase [NAD(+)], cytoplasmic (GPD1)
2. CDP-DG(20:4(5Z,8Z,11Z,14Z)/20:5(5Z,8Z,11Z,14Z,17Z)) + Glycerol 3-phosphate => PGP(20:4(5Z,8Z,11Z,14Z)/20:5(5Z,8Z,11Z,14Z,17Z)) + Cytidine monophosphate; catalysed by CDP-diacylglycerol--glycerol-3-phosphate 3-phosphatidyltransferase, mitochondrial
3. Arachidonyl-CoA + Glycerol 3-phosphate => Coenzyme A + LysoPA(20:4(5Z,8Z,11Z,14Z)/0:0); catalysed by Glycerol-3-phosphate acyltransferase (GPAM)
4. LysoPA(20:4(5Z,8Z,11Z,14Z)/0:0) + Eicosapentaenoyl-CoA => Coenzyme A + PA(20:4(5Z,8Z,11Z,14Z)/20:5(5Z,8Z,11Z,14Z,17Z)); catalysed by 1-Acyl-sn-glycerol-3-phosphate acyltransferase epsilon

## Proteins
Glycerol-3-phosphate dehydrogenase [NAD(+)], cytoplasmic (GPD1, P21695); 1-Acyl-sn-glycerol-3-phosphate acyltransferase epsilon (AGPAT5, Q9NUQ2); Phosphatidate cytidylyltransferase 2 (CDS2, O95674); CDP-diacylglycerol--glycerol-3-phosphate 3-phosphatidyltransferase, mitochondrial (PGS1, Q32NB8); Phosphatidylglycerophosphatase and protein-tyrosine phosphatase 1 (PTPMT1, Q8WUK0); Cardiolipin synthase (CRLS1, Q9UJA2); Glycerol-3-phosphate acyltransferase

## Genes in the diagram
GPAM

## Metabolites
Arachidonyl-CoA; CDP-DG(20:4(5Z,8Z,11Z,14Z)/20:5(5Z,8Z,11Z,14Z,17Z)); Coenzyme A; Cytidine monophosphate; Cytidine triphosphate; Dihydroxyacetone phosphate; Eicosapentaenoyl-CoA; Glycerol 3-phosphate; Hydrogen Ion; LysoPA(20:4(5Z,8Z,11Z,14Z)/0:0); NAD; NADH; PA(20:4(5Z,8Z,11Z,14Z)/20:5(5Z,8Z,11Z,14Z,17Z)); PG(16:0/16:0); PGP(20:4(5Z,8Z,11Z,14Z)/20:5(5Z,8Z,11Z,14Z,17Z)); Phosphate; Pyrophosphate; Water

## References
PMID 16678169, PMID 21173190, PMID 22409430, PMID 16460752, PMID 24549054, PMID 7772607, PMID 14702039, PMID 17974005